Geobacter sulfurreducens PCA SEED model (ModelSEED/ProjectNotebooks): Isoleucine degradation
Organism: Geobacter sulfurreducens PCA
4 reactions and 5 genes.

- 2-Oxoglutarate + L-Isoleucine <=> L-Glutamate + 3MOP in the cytosol. L-Isoleucine:2-oxoglutarate aminotransferase (EC 2.6.1.42), encoded by peg.651.
- TPP + H+ + 3MOP => CO2 + 2-Methyl-1-hydroxybutyl-TPP in the cytosol. rxn07434 (EC 1.2.4.4), encoded by (peg.2637 and peg.2638) or (peg.2999).
- Lipoamide + 2-Methyl-1-hydroxybutyl-TPP <=> TPP + S-(2-Methylbutanoyl)-dihydrolipoamide-E in the cytosol. rxn07435 (EC 1.2.4.4), encoded by (peg.2637 and peg.2638) or (peg.2999).
- Dihydrolipoamide + 2-Methylbutyryl-CoA <=> CoA + S-(2-Methylbutanoyl)-dihydrolipoamide-E in the cytosol. (S)-2-methylbutanoyl-CoA:enzyme N6-(dihydrolipoyl)lysine (EC 2.3.1.168), encoded by peg.2639.